Polyphosphate in an organism or community that the file does not name
Subsystem of Model Exported from COBRA Toolbox (CarolinSchulte/bacteroid-metabolism), a genome-scale metabolic model of an organism or community that the file does not name. It holds 4 reactions and 3 genes.

reaction | equation | compartment | EC | gene rule | PMID
pyrophosphatase | H2O + PPi → 2 Phosphate + H+ | cytosol_0 | 3.6.1.1 | RL_RS23210 | -
polyphosphate kinase - reaction 1 | ATP + PPi ⇌ ADP + H+ + Triphosphate | cytosol_0 | 2.7.4.1 | RL_RS08285 | -
exopolyphosphatase | H2O + Triphosphate → Phosphate + PPi | cytosol_0 | 3.6.1.25 | RL_RS08290 | -
polyphosphate kinase - reaction 2 | ATP + Phosphate → ADP + PPi | cytosol_0 | 2.7.4.1 | RL_RS08285 | -

Genes: RL_RS23210, RL_RS08285, RL_RS08290